A KEGG organism pathway
Organism: Chlamydia trachomatis RC-L2(s)/3 (Prokaryotes > Bacteria > Chlamydiota > Chlamydia)
Projected from a reference pathway through KEGG orthologs, so not all of it need apply to this organism.

[Interactions and regulation (reference wiring, genes placed by orthology)]
L-Arginine is linked to CTRC3_02015 [artJ] (relation type not given).
Lipoprotein is linked to the complex of CTRC3_00810 [lolD] + CTRC3_00805 [lolC_E_F] (relation type not given).
L-Arginine/L-Lysine/L-Histidine is linked to the complex of CTRC3_00685 [artQ] + CTRC3_00690 [artR] (relation type not given).
Lipopolysaccharide is linked to the complex of CTRC3_03485 [lptB] + CTRC3_04505 [lptG] + CTRC3_04510 [lptF] (relation type not given).
Oligopeptide is linked to the complex of CTRC3_01055 [oppF] + CTRC3_01060 [oppD] + CTRC3_01050 [oppC] + CTRC3_01045 [oppB] + CTRC3_01040 [oppA] (relation type not given).
Zinc cation is linked to the complex of CTRC3_02195 [znuC] + CTRC3_02200 [znuB] + CTRC3_02190 [znuA] (relation type not given).
Zinc cation/Manganese/Fe2+ is linked to the complex of CTRC3_00365 [troB] + CTRC3_00375 [troD] + CTRC3_00370 [troC] + CTRC3_00360 [troA] (relation type not given).
Biotin is linked to CTRC3_01900 [bioY] (relation type not given).
Biotin is linked to CTRC3_01900 [bioY] (relation type not given).

[Genes]
CTRC3_02015: arginine transport substrate-binding protein [K09996]
CTRC3_00685: putative ABC-membrane transport protein, inner membrane component [K17077]
CTRC3_00690: ABC transporter, ATP-binding component [K23060; EC 7.4.2.1]
CTRC3_01040: oligopeptide transport system binding protein [K15580]
CTRC3_01045: oligopeptide transport system membrane permease [K15581]
CTRC3_01050: oligopeptide transport system membrane permease [K15582]
CTRC3_01060: oligopeptide transport system ATP-binding protein [K15583]
CTRC3_01055: oligopeptide transport system ATP-binding protein [K10823]
CTRC3_02190: metal transporter, metal-binding component [K09815]
CTRC3_02200: metal transporter, membrane permease component [K09816]
CTRC3_02195: metal transport system ATP-binding protein [K09817; EC 7.2.2.20]
CTRC3_00360: ABC transport protein, solute binding component [K11707]
CTRC3_00370: MntB [K11708]
CTRC3_00375: ABC transport protein, membrane permease [K11709]
CTRC3_00365: rRNA methylase [K11710; EC 7.2.2.5]
CTRC3_01900: putative inner membrane protein [K03523]
CTRC3_00805: lipoprotein releasing systen, inner membrane component [K09808]
CTRC3_00810: lipoprotein release ATP-binding component [K09810; EC 7.6.2.-]
CTRC3_04510: putative membrane transport protein [K07091]
CTRC3_04505: putative membrane transport protein [K11720]
CTRC3_03485: ABC transporter ATP-binding protein [K06861; EC 7.5.2.5]

This pathway is ABC transporters - Chlamydia trachomatis RC-L2(s)/3.
KEGG pathway ctrw02010
Class: Environmental Information Processing > Membrane transport
